ecModel_batch (SysBioChalmers/EnzymeConstrained_humanModels): Purine metabolism (part 2 of 2)
Organism: Homo sapiens
419 reactions and 89 genes.

219. (No2) (HMR_4134No2)
   2.6787e-06 prot_P49961 + pmet_HMR_4134 -> GMP + H+ + Pi  (extracellular)
   Genes: ENTPD1

220. (No3) (HMR_4134No3)
   1.1671e-06 prot_Q8WVQ1 + pmet_HMR_4134 -> GMP + H+ + Pi  (extracellular)
   Genes: CANT1

221. (No4) (HMR_4134No4)
   7.2527e-08 prot_O75356 + pmet_HMR_4134 -> GMP + H+ + Pi  (extracellular)
   Genes: ENTPD5

222. (No5) (HMR_4134No5)
   1.1671e-06 prot_Q9Y227 + pmet_HMR_4134 -> GMP + H+ + Pi  (extracellular)
   Genes: ENTPD4

223. (No6) (HMR_4134No6)
   1.1671e-06 prot_O75354 + pmet_HMR_4134 -> GMP + H+ + Pi  (extracellular)
   Genes: ENTPD6

224. (No1) (HMR_4135No1)
   ADP [mitochondria] + GDP [mitochondria] + 2.1368e-06 prot_Q16774 [extracellular] -> ATP [mitochondria] + GMP [mitochondria]
   Genes: GUK1

225. HMR_4451, EC 2.7.1.73
   ADP + GMP + H+ -> ATP + guanosine  (mitochondria)

226. (reversible) (No1) (HMR_4135_REVNo1)
   ATP [mitochondria] + GMP [mitochondria] + 1.8519e-07 prot_Q16774 [extracellular] -> ADP [mitochondria] + GDP [mitochondria]
   Genes: GUK1

227. (No1) (HMR_4168No1)
   GTP [cytosol] + H2O [cytosol] + 4.2735e-07 prot_Q9BY32 [extracellular] -> GMP [cytosol] + H+ [cytosol] + PPi [cytosol]
   Genes: ITPA

228. (No1) (HMR_4171No1)
   GDP [cytosol] + H+ [cytosol] + PEP [cytosol] + 2.5253e-06 prot_P14618 [extracellular] -> GTP [cytosol] + pyruvate [cytosol]
   Genes: PKM

229. (No1) (HMR_4290No1)
   H2O + ITP + 2.638e-06 prot_P49961 -> H+ + IDP + Pi  (extracellular)
   Genes: ENTPD1

230. (arm) (arm_HMR_4611)
   ATP + thioredoxin -> pmet_HMR_4611  (cytosol)
   Genes: (TXN2 or TXN) and RRM2B and RRM1 and RRM2

231. (No1) (HMR_4611No1)
   pmet_HMR_4611 [cytosol] + 0.00095785 prot_Q99757 [extracellular] -> dATP [cytosol] + H2O [cytosol] + oxidized thioredoxin [cytosol]
   Genes: TXN2

232. (arm) (arm_HMR_4487)
   dATP + glucose -> pmet_HMR_4487  (cytosol)
   Genes: HK1 or HK2

233. (No1) (HMR_4487No1)
   2.7503e-06 prot_P19367 [extracellular] + pmet_HMR_4487 [cytosol] -> dADP [cytosol] + glucose-6-phosphate [cytosol] + H+ [cytosol]
   Genes: HK1

234. (No1) (HMR_4421No1)
   dADP [cytosol] + H+ [cytosol] + PEP [cytosol] + 2.3501e-07 prot_P14618 [extracellular] -> dATP [cytosol] + pyruvate [cytosol]
   Genes: PKM

235. (arm) (arm_HMR_4489)
   dATP + fructose -> pmet_HMR_4489  (cytosol)
   Genes: HK1 or HK2

236. (No1) (HMR_4489No1)
   2.7503e-06 prot_P19367 [extracellular] + pmet_HMR_4489 [cytosol] -> dADP [cytosol] + fructose-6-phosphate [cytosol] + H+ [cytosol]
   Genes: HK1

237. (arm) (arm_HMR_4480)
   ADP + dADP -> pmet_HMR_4480  (cytosol)
   Genes: AK2 or ACADVL or AK6 or ACOX3 or AK1 or ACADM or AK7 or AK3 or ACAD8 or AK9 or AK4 or ACAD9

238. (No1) (HMR_4480No1)
   3.5476e-07 prot_P54819 [extracellular] + pmet_HMR_4480 [cytosol] -> ATP [cytosol] + dAMP [cytosol]
   Genes: AK2

239. (arm) (arm_HMR_4632)
   dAMP + H2O -> pmet_HMR_4632  (cytosol)
   Genes: ACP3 or NT5C2 or NT5C3A or NT5C or NT5E or NT5C3B or RBAK or NT5M

240. (No1) (HMR_4632No1)
   9.6117e-07 prot_P15309 [extracellular] + pmet_HMR_4632 [cytosol] -> deoxyadenosine [cytosol] + Pi [cytosol]
   Genes: ACP3

241. (No2) (HMR_4632No2)
   9.6117e-07 prot_P49902 [extracellular] + pmet_HMR_4632 [cytosol] -> deoxyadenosine [cytosol] + Pi [cytosol]
   Genes: NT5C2

242. (No3) (HMR_4632No3)
   9.6117e-07 prot_Q9H0P0 [extracellular] + pmet_HMR_4632 [cytosol] -> deoxyadenosine [cytosol] + Pi [cytosol]
   Genes: NT5C3A

243. (No4) (HMR_4632No4)
   2.8607e-07 prot_Q8TCD5 [extracellular] + pmet_HMR_4632 [cytosol] -> deoxyadenosine [cytosol] + Pi [cytosol]
   Genes: NT5C

244. (No5) (HMR_4632No5)
   9.6117e-07 prot_P21589 [extracellular] + pmet_HMR_4632 [cytosol] -> deoxyadenosine [cytosol] + Pi [cytosol]
   Genes: NT5E

245. (No6) (HMR_4632No6)
   9.6117e-07 prot_Q969T7 [extracellular] + pmet_HMR_4632 [cytosol] -> deoxyadenosine [cytosol] + Pi [cytosol]
   Genes: NT5C3B

246. (No7) (HMR_4632No7)
   2.8607e-07 prot_Q9NYW8 [extracellular] + pmet_HMR_4632 [cytosol] -> deoxyadenosine [cytosol] + Pi [cytosol]
   Genes: RBAK

247. (No8) (HMR_4632No8)
   2.8607e-07 prot_Q9NPB1 [extracellular] + pmet_HMR_4632 [cytosol] -> deoxyadenosine [cytosol] + Pi [cytosol]
   Genes: NT5M

248. (reversible) (arm) (arm_HMR_4480_REV)
   ATP + dAMP -> pmet_HMR_4480_REV  (cytosol)
   Genes: AK2 or ACADVL or AK6 or ACOX3 or AK1 or ACADM or AK7 or AK3 or ACAD8 or AK9 or AK4 or ACAD9

249. (reversible) (No1) (HMR_4480_REVNo1)
   3.1584e-07 prot_P54819 [extracellular] + pmet_HMR_4480_REV [cytosol] -> ADP [cytosol] + dADP [cytosol]
   Genes: AK2

250. (reversible) (arm) (arm_HMR_4044_REV)
   ATP + dADP -> pmet_HMR_4044_REV  (cytosol)
   Genes: NME1-NME2 or NME3 or NME4 or NME7 or NME6 or NME1 or NME2

251. (reversible) (No1) (HMR_4044_REVNo1)
   1.0522e-06 prot_Q13232 [extracellular] + pmet_HMR_4044_REV [cytosol] -> ADP [cytosol] + dATP [cytosol]
   Genes: NME3

252. (arm) (arm_HMR_4493)
   dATP + mannose -> pmet_HMR_4493  (cytosol)
   Genes: HK1 or HK2

253. (No1) (HMR_4493No1)
   2.7503e-06 prot_P19367 [extracellular] + pmet_HMR_4493 [cytosol] -> dADP [cytosol] + H+ [cytosol] + mannose-6-phosphate [cytosol]
   Genes: HK1

254. (No2) (HMR_4493No2)
   2.7503e-06 prot_P52789 [extracellular] + pmet_HMR_4493 [cytosol] -> dADP [cytosol] + H+ [cytosol] + mannose-6-phosphate [cytosol]
   Genes: HK2

255. (arm) (arm_HMR_4496)
   dATP + glucosamine -> pmet_HMR_4496  (cytosol)
   Genes: HK1 or HK2

256. (No1) (HMR_4496No1)
   2.7503e-06 prot_P19367 [extracellular] + pmet_HMR_4496 [cytosol] -> dADP [cytosol] + glucosamine-6-phosphate [cytosol] + H+ [cytosol]
   Genes: HK1

257. (No2) (HMR_4496No2)
   2.7503e-06 prot_P52789 [extracellular] + pmet_HMR_4496 [cytosol] -> dADP [cytosol] + glucosamine-6-phosphate [cytosol] + H+ [cytosol]
   Genes: HK2

258. (arm) (arm_HMR_4044)
   ADP + dATP -> pmet_HMR_4044  (cytosol)
   Genes: NME1-NME2 or NME3 or NME4 or NME7 or NME6 or NME1 or NME2

259. (No1) (HMR_4044No1)
   1.9841e-07 prot_Q13232 [extracellular] + pmet_HMR_4044 [cytosol] -> ATP [cytosol] + dADP [cytosol]
   Genes: NME3

260. (No2) (HMR_4044No2)
   1.9841e-07 prot_O00746 [extracellular] + pmet_HMR_4044 [cytosol] -> ATP [cytosol] + dADP [cytosol]
   Genes: NME4

261. (No3) (HMR_4044No3)
   1.9841e-07 prot_Q9Y5B8 [extracellular] + pmet_HMR_4044 [cytosol] -> ATP [cytosol] + dADP [cytosol]
   Genes: NME7

262. (No4) (HMR_4044No4)
   1.9841e-07 prot_O75414 [extracellular] + pmet_HMR_4044 [cytosol] -> ATP [cytosol] + dADP [cytosol]
   Genes: NME6

263. (No5) (HMR_4044No5)
   1.9841e-07 prot_P15531 [extracellular] + pmet_HMR_4044 [cytosol] -> ATP [cytosol] + dADP [cytosol]
   Genes: NME1

264. (No6) (HMR_4044No6)
   1.9841e-07 prot_P22392 [extracellular] + pmet_HMR_4044 [cytosol] -> ATP [cytosol] + dADP [cytosol]
   Genes: NME2

265. (reversible) (No2) (HMR_4044_REVNo2)
   1.0522e-06 prot_O00746 [extracellular] + pmet_HMR_4044_REV [cytosol] -> ADP [cytosol] + dATP [cytosol]
   Genes: NME4

266. (reversible) (No3) (HMR_4044_REVNo3)
   1.0522e-06 prot_Q9Y5B8 [extracellular] + pmet_HMR_4044_REV [cytosol] -> ADP [cytosol] + dATP [cytosol]
   Genes: NME7

267. (reversible) (No4) (HMR_4044_REVNo4)
   1.0522e-06 prot_O75414 [extracellular] + pmet_HMR_4044_REV [cytosol] -> ADP [cytosol] + dATP [cytosol]
   Genes: NME6

268. (reversible) (No5) (HMR_4044_REVNo5)
   1.0522e-06 prot_P15531 [extracellular] + pmet_HMR_4044_REV [cytosol] -> ADP [cytosol] + dATP [cytosol]
   Genes: NME1

269. (reversible) (No6) (HMR_4044_REVNo6)
   1.0522e-06 prot_P22392 [extracellular] + pmet_HMR_4044_REV [cytosol] -> ADP [cytosol] + dATP [cytosol]
   Genes: NME2

270. (reversible) (No2) (HMR_4480_REVNo2)
   6.825e-06 prot_P49748 [extracellular] + pmet_HMR_4480_REV [cytosol] -> ADP [cytosol] + dADP [cytosol]
   Genes: ACADVL

271. (reversible) (No3) (HMR_4480_REVNo3)
   3.1584e-07 prot_Q9Y3D8 [extracellular] + pmet_HMR_4480_REV [cytosol] -> ADP [cytosol] + dADP [cytosol]
   Genes: AK6

272. (reversible) (No4) (HMR_4480_REVNo4)
   12.8601 prot_O15254 [extracellular] + pmet_HMR_4480_REV [cytosol] -> ADP [cytosol] + dADP [cytosol]
   Genes: ACOX3

273. (reversible) (No5) (HMR_4480_REVNo5)
   3.1584e-07 prot_P00568 [extracellular] + pmet_HMR_4480_REV [cytosol] -> ADP [cytosol] + dADP [cytosol]
   Genes: AK1

274. (reversible) (No6) (HMR_4480_REVNo6)
   1.4468e-05 prot_P11310 [extracellular] + pmet_HMR_4480_REV [cytosol] -> ADP [cytosol] + dADP [cytosol]
   Genes: ACADM

275. (reversible) (No7) (HMR_4480_REVNo7)
   3.1584e-07 prot_Q96M32 [extracellular] + pmet_HMR_4480_REV [cytosol] -> ADP [cytosol] + dADP [cytosol]
   Genes: AK7

276. (reversible) (No8) (HMR_4480_REVNo8)
   2.3742e-06 prot_Q9UIJ7 [extracellular] + pmet_HMR_4480_REV [cytosol] -> ADP [cytosol] + dADP [cytosol]
   Genes: AK3

277. (reversible) (No9) (HMR_4480_REVNo9)
   2.8637e-08 prot_Q9UKU7 [extracellular] + pmet_HMR_4480_REV [cytosol] -> ADP [cytosol] + dADP [cytosol]
   Genes: ACAD8

278. (reversible) (No10) (HMR_4480_REVNo10)
   5.5556e-07 prot_Q5TCS8 [extracellular] + pmet_HMR_4480_REV [cytosol] -> ADP [cytosol] + dADP [cytosol]
   Genes: AK9

279. (reversible) (No11) (HMR_4480_REVNo11)
   1.0522e-06 prot_P27144 [extracellular] + pmet_HMR_4480_REV [cytosol] -> ADP [cytosol] + dADP [cytosol]
   Genes: AK4

280. (reversible) (No12) (HMR_4480_REVNo12)
   2.8637e-08 prot_Q9H845 [extracellular] + pmet_HMR_4480_REV [cytosol] -> ADP [cytosol] + dADP [cytosol]
   Genes: ACAD9

281. (No2) (HMR_4480No2)
   pmet_HMR_4480 [cytosol] + 6.825e-06 prot_P49748 [extracellular] -> ATP [cytosol] + dAMP [cytosol]
   Genes: ACADVL

282. (No3) (HMR_4480No3)
   3.5476e-07 prot_Q9Y3D8 [extracellular] + pmet_HMR_4480 [cytosol] -> ATP [cytosol] + dAMP [cytosol]
   Genes: AK6

283. (No4) (HMR_4480No4)
   pmet_HMR_4480 [cytosol] + 12.8601 prot_O15254 [extracellular] -> ATP [cytosol] + dAMP [cytosol]
   Genes: ACOX3

284. (No5) (HMR_4480No5)
   3.5476e-07 prot_P00568 [extracellular] + pmet_HMR_4480 [cytosol] -> ATP [cytosol] + dAMP [cytosol]
   Genes: AK1

285. (No6) (HMR_4480No6)
   1.4468e-05 prot_P11310 [extracellular] + pmet_HMR_4480 [cytosol] -> ATP [cytosol] + dAMP [cytosol]
   Genes: ACADM

286. (No7) (HMR_4480No7)
   3.5476e-07 prot_Q96M32 [extracellular] + pmet_HMR_4480 [cytosol] -> ATP [cytosol] + dAMP [cytosol]
   Genes: AK7

287. (No8) (HMR_4480No8)
   2.3742e-06 prot_Q9UIJ7 [extracellular] + pmet_HMR_4480 [cytosol] -> ATP [cytosol] + dAMP [cytosol]
   Genes: AK3

288. (No9) (HMR_4480No9)
   2.8637e-08 prot_Q9UKU7 [extracellular] + pmet_HMR_4480 [cytosol] -> ATP [cytosol] + dAMP [cytosol]
   Genes: ACAD8

289. (No10) (HMR_4480No10)
   5.5556e-07 prot_Q5TCS8 [extracellular] + pmet_HMR_4480 [cytosol] -> ATP [cytosol] + dAMP [cytosol]
   Genes: AK9

290. (No11) (HMR_4480No11)
   1.9841e-07 prot_P27144 [extracellular] + pmet_HMR_4480 [cytosol] -> ATP [cytosol] + dAMP [cytosol]
   Genes: AK4

291. (No12) (HMR_4480No12)
   2.8637e-08 prot_Q9H845 [extracellular] + pmet_HMR_4480 [cytosol] -> ATP [cytosol] + dAMP [cytosol]
   Genes: ACAD9

292. (No2) (HMR_4489No2)
   2.7503e-06 prot_P52789 [extracellular] + pmet_HMR_4489 [cytosol] -> dADP [cytosol] + fructose-6-phosphate [cytosol] + H+ [cytosol]
   Genes: HK2

293. (No2) (HMR_4487No2)
   2.7503e-06 prot_P52789 [extracellular] + pmet_HMR_4487 [cytosol] -> dADP [cytosol] + glucose-6-phosphate [cytosol] + H+ [cytosol]
   Genes: HK2

294. (No2) (HMR_4611No2)
   pmet_HMR_4611 [cytosol] + 0.00095785 prot_P10599 [extracellular] + 0.00095785 prot_P23921 [extracellular] + 0.00095785 prot_P31350 [extracellular] + 0.00095785 prot_Q7LG56 [extracellular] -> dATP [cytosol] + H2O [cytosol] + oxidized thioredoxin [cytosol]
   Genes: TXN and RRM2B and RRM1 and RRM2

295. (arm) (arm_HMR_4612)
   ADP + thioredoxin -> pmet_HMR_4612  (cytosol)
   Genes: (TXN2 or TXN) and RRM2B and RRM1 and RRM2

296. (No1) (HMR_4612No1)
   0.00095785 prot_Q99757 [extracellular] + pmet_HMR_4612 [cytosol] -> dADP [cytosol] + H2O [cytosol] + oxidized thioredoxin [cytosol]
   Genes: TXN2

297. (No2) (HMR_4612No2)
   0.00095785 prot_P10599 [extracellular] + 0.00095785 prot_P23921 [extracellular] + 0.00095785 prot_P31350 [extracellular] + 0.00095785 prot_Q7LG56 [extracellular] + pmet_HMR_4612 [cytosol] -> dADP [cytosol] + H2O [cytosol] + oxidized thioredoxin [cytosol]
   Genes: TXN and RRM2B and RRM1 and RRM2

298. (arm) (arm_HMR_4614)
   GTP + thioredoxin -> pmet_HMR_4614  (cytosol)
   Genes: (TXN2 or TXN) and RRM2B and RRM1 and RRM2

299. (No1) (HMR_4614No1)
   0.00095785 prot_Q99757 [extracellular] + pmet_HMR_4614 [cytosol] -> dGTP [cytosol] + H2O [cytosol] + oxidized thioredoxin [cytosol]
   Genes: TXN2

300. (No2) (HMR_4614No2)
   0.00095785 prot_P10599 [extracellular] + 0.00095785 prot_P23921 [extracellular] + 0.00095785 prot_P31350 [extracellular] + 0.00095785 prot_Q7LG56 [extracellular] + pmet_HMR_4614 [cytosol] -> dGTP [cytosol] + H2O [cytosol] + oxidized thioredoxin [cytosol]
   Genes: TXN and RRM2B and RRM1 and RRM2

301. (arm) (arm_HMR_4615)
   GDP + thioredoxin -> pmet_HMR_4615  (cytosol)
   Genes: (TXN2 or TXN) and RRM2B and RRM1 and RRM2

302. (No1) (HMR_4615No1)
   0.00095785 prot_Q99757 [extracellular] + pmet_HMR_4615 [cytosol] -> dGDP [cytosol] + H2O [cytosol] + oxidized thioredoxin [cytosol]
   Genes: TXN2

303. (No2) (HMR_4615No2)
   0.00095785 prot_P10599 [extracellular] + 0.00095785 prot_P23921 [extracellular] + 0.00095785 prot_P31350 [extracellular] + 0.00095785 prot_Q7LG56 [extracellular] + pmet_HMR_4615 [cytosol] -> dGDP [cytosol] + H2O [cytosol] + oxidized thioredoxin [cytosol]
   Genes: TXN and RRM2B and RRM1 and RRM2

304. (arm) (arm_HMR_4617)
   CTP + thioredoxin -> pmet_HMR_4617  (cytosol)
   Genes: (TXN2 or TXN) and RRM2B and RRM1 and RRM2

305. (No1) (HMR_4617No1)
   0.00095785 prot_Q99757 [extracellular] + pmet_HMR_4617 [cytosol] -> dCTP [cytosol] + H2O [cytosol] + oxidized thioredoxin [cytosol]
   Genes: TXN2

306. (No2) (HMR_4617No2)
   0.00095785 prot_P10599 [extracellular] + 0.00095785 prot_P23921 [extracellular] + 0.00095785 prot_P31350 [extracellular] + 0.00095785 prot_Q7LG56 [extracellular] + pmet_HMR_4617 [cytosol] -> dCTP [cytosol] + H2O [cytosol] + oxidized thioredoxin [cytosol]
   Genes: TXN and RRM2B and RRM1 and RRM2

307. (arm) (arm_HMR_4618)
   thioredoxin + UTP -> pmet_HMR_4618  (cytosol)
   Genes: (TXN2 or TXN) and RRM2B and RRM1 and RRM2

308. (No1) (HMR_4618No1)
   0.00095785 prot_Q99757 [extracellular] + pmet_HMR_4618 [cytosol] -> dUTP [cytosol] + H2O [cytosol] + oxidized thioredoxin [cytosol]
   Genes: TXN2

309. (No2) (HMR_4618No2)
   0.00095785 prot_P10599 [extracellular] + 0.00095785 prot_P23921 [extracellular] + 0.00095785 prot_P31350 [extracellular] + 0.00095785 prot_Q7LG56 [extracellular] + pmet_HMR_4618 [cytosol] -> dUTP [cytosol] + H2O [cytosol] + oxidized thioredoxin [cytosol]
   Genes: TXN and RRM2B and RRM1 and RRM2

310. (arm) (arm_HMR_4619)
   CDP + thioredoxin -> pmet_HMR_4619  (cytosol)
   Genes: (TXN2 or TXN) and RRM2B and RRM1 and RRM2

311. (No1) (HMR_4619No1)
   0.00095785 prot_Q99757 [extracellular] + pmet_HMR_4619 [cytosol] -> dCDP [cytosol] + H2O [cytosol] + oxidized thioredoxin [cytosol]
   Genes: TXN2

312. (No2) (HMR_4619No2)
   0.00095785 prot_P10599 [extracellular] + 0.00095785 prot_P23921 [extracellular] + 0.00095785 prot_P31350 [extracellular] + 0.00095785 prot_Q7LG56 [extracellular] + pmet_HMR_4619 [cytosol] -> dCDP [cytosol] + H2O [cytosol] + oxidized thioredoxin [cytosol]
   Genes: TXN and RRM2B and RRM1 and RRM2

313. (arm) (arm_HMR_4621)
   thioredoxin + UDP -> pmet_HMR_4621  (cytosol)
   Genes: (TXN2 or TXN) and RRM2B and RRM1 and RRM2

314. (No1) (HMR_4621No1)
   0.00095785 prot_Q99757 [extracellular] + pmet_HMR_4621 [cytosol] -> dUDP [cytosol] + H2O [cytosol] + oxidized thioredoxin [cytosol]
   Genes: TXN2

315. (No2) (HMR_4621No2)
   0.00095785 prot_P10599 [extracellular] + 0.00095785 prot_P23921 [extracellular] + 0.00095785 prot_P31350 [extracellular] + 0.00095785 prot_Q7LG56 [extracellular] + pmet_HMR_4621 [cytosol] -> dUDP [cytosol] + H2O [cytosol] + oxidized thioredoxin [cytosol]
   Genes: TXN and RRM2B and RRM1 and RRM2

316. (No1) (HMR_4808No1)
   ATP [cytosol] + glutamine [cytosol] + H2O [cytosol] + N-formyl-GAR [cytosol] + 0.0055556 prot_O15067 [extracellular] -> 5-phosphoribosylformylglycinamidine [cytosol] + ADP [cytosol] + glutamate [cytosol] + H+ [cytosol] + Pi [cytosol]
   Genes: PFAS

317. (No1) (HMR_4802No1)
   5-phosphoribosylformylglycinamidine [cytosol] + ATP [cytosol] + 3.7037e-05 prot_P22102 [extracellular] -> ADP [cytosol] + AIR [cytosol] + 2 H+ [cytosol] + Pi [cytosol]
   Genes: GART

318. (reversible) (No1) (HMR_4804_REVNo1)
   AIR [cytosol] + CO2 [cytosol] + 3.6075e-06 prot_P22234 [extracellular] -> 5-phosphoribosyl-4-carboxy-5-aminoimidazole [cytosol] + H+ [cytosol]
   Genes: PAICS

319. (No1) (HMR_4804No1)
   5-phosphoribosyl-4-carboxy-5-aminoimidazole [cytosol] + H+ [cytosol] + 6.9444e-06 prot_P22234 [extracellular] -> AIR [cytosol] + CO2 [cytosol]
   Genes: PAICS

320. (No1) (HMR_4810No1)
   5-phosphoribosyl-4-carboxy-5-aminoimidazole [cytosol] + aspartate [cytosol] + ATP [cytosol] + 6.9444e-06 prot_P22234 [extracellular] -> ADP [cytosol] + H+ [cytosol] + Pi [cytosol] + SAICAR [cytosol]
   Genes: PAICS

321. (arm) (arm_HMR_5301)
   GTP + uridine -> pmet_HMR_5301  (cytosol)
   Genes: UCK1 or UCK2 or UCKL1

322. (No1) (HMR_5301No1)
   pmet_HMR_5301 [cytosol] + 8.6806e-05 prot_Q9HA47 [extracellular] -> GDP [cytosol] + H+ [cytosol] + UMP [cytosol]
   Genes: UCK1

323. (No2) (HMR_5301No2)
   pmet_HMR_5301 [cytosol] + 8.6806e-05 prot_Q9BZX2 [extracellular] -> GDP [cytosol] + H+ [cytosol] + UMP [cytosol]
   Genes: UCK2

324. (No3) (HMR_5301No3)
   pmet_HMR_5301 [cytosol] + 8.6806e-05 prot_Q9NWZ5 [extracellular] -> GDP [cytosol] + H+ [cytosol] + UMP [cytosol]
   Genes: UCKL1

325. (arm) (arm_HMR_7144)
   ADP-ribose + H2O -> pmet_HMR_7144  (cytosol)
   Genes: NUDT5 or ADPRM or NUDT9

326. (No1) (HMR_7144No1)
   pmet_HMR_7144 [cytosol] + 7.9365e-06 prot_Q9UKK9 [extracellular] -> AMP [cytosol] + 2 H+ [cytosol] + ribose-5-phosphate [cytosol]
   Genes: NUDT5

327. (No2) (HMR_7144No2)
   pmet_HMR_7144 [cytosol] + 7.9365e-06 prot_Q3LIE5 [extracellular] -> AMP [cytosol] + 2 H+ [cytosol] + ribose-5-phosphate [cytosol]
   Genes: ADPRM

328. (No3) (HMR_7144No3)
   pmet_HMR_7144 [cytosol] + 7.9365e-06 prot_Q9BW91 [extracellular] -> AMP [cytosol] + 2 H+ [cytosol] + ribose-5-phosphate [cytosol]
   Genes: NUDT9

329. (arm) (arm_HMR_4016)
   ADP + GTP -> pmet_HMR_4016  (cytosol)
   Genes: NME1-NME2 or NME3 or NME4 or NME7 or NME6 or NME1 or NME2

330. (No1) (HMR_4016No1)
   pmet_HMR_4016 [cytosol] + 5.623e-06 prot_Q13232 [extracellular] -> ATP [cytosol] + GDP [cytosol]
   Genes: NME3

331. (No2) (HMR_4016No2)
   pmet_HMR_4016 [cytosol] + 5.623e-06 prot_O00746 [extracellular] -> ATP [cytosol] + GDP [cytosol]
   Genes: NME4

332. (No3) (HMR_4016No3)
   pmet_HMR_4016 [cytosol] + 5.623e-06 prot_Q9Y5B8 [extracellular] -> ATP [cytosol] + GDP [cytosol]
   Genes: NME7

333. (No4) (HMR_4016No4)
   pmet_HMR_4016 [cytosol] + 5.623e-06 prot_O75414 [extracellular] -> ATP [cytosol] + GDP [cytosol]
   Genes: NME6

334. (No5) (HMR_4016No5)
   pmet_HMR_4016 [cytosol] + 5.623e-06 prot_P15531 [extracellular] -> ATP [cytosol] + GDP [cytosol]
   Genes: NME1

335. (No6) (HMR_4016No6)
   pmet_HMR_4016 [cytosol] + 5.623e-06 prot_P22392 [extracellular] -> ATP [cytosol] + GDP [cytosol]
   Genes: NME2

336. (arm) (arm_HMR_4018)
   ADP + GTP -> pmet_HMR_4018  (mitochondria)
   Genes: NME1-NME2 or NME3 or NME4 or NME7 or NME6 or NME1 or NME2

337. (No1) (HMR_4018No1)
   5.623e-06 prot_Q13232 [extracellular] + pmet_HMR_4018 [mitochondria] -> ATP [mitochondria] + GDP [mitochondria]
   Genes: NME3

338. (No2) (HMR_4018No2)
   5.623e-06 prot_O00746 [extracellular] + pmet_HMR_4018 [mitochondria] -> ATP [mitochondria] + GDP [mitochondria]
   Genes: NME4

339. (No3) (HMR_4018No3)
   5.623e-06 prot_Q9Y5B8 [extracellular] + pmet_HMR_4018 [mitochondria] -> ATP [mitochondria] + GDP [mitochondria]
   Genes: NME7

340. (No4) (HMR_4018No4)
   5.623e-06 prot_O75414 [extracellular] + pmet_HMR_4018 [mitochondria] -> ATP [mitochondria] + GDP [mitochondria]
   Genes: NME6

341. (No5) (HMR_4018No5)
   5.623e-06 prot_P15531 [extracellular] + pmet_HMR_4018 [mitochondria] -> ATP [mitochondria] + GDP [mitochondria]
   Genes: NME1

342. (No6) (HMR_4018No6)
   5.623e-06 prot_P22392 [extracellular] + pmet_HMR_4018 [mitochondria] -> ATP [mitochondria] + GDP [mitochondria]
   Genes: NME2

343. (arm) (arm_HMR_4420)
   ADP + dATP -> pmet_HMR_4420  (mitochondria)
   Genes: NME1-NME2 or NME3 or NME4 or NME7 or NME6 or NME1 or NME2

344. (No1) (HMR_4420No1)
   1.9841e-07 prot_Q13232 [extracellular] + pmet_HMR_4420 [mitochondria] -> ATP [mitochondria] + dADP [mitochondria]
   Genes: NME3

345. (No2) (HMR_4420No2)
   1.9841e-07 prot_O00746 [extracellular] + pmet_HMR_4420 [mitochondria] -> ATP [mitochondria] + dADP [mitochondria]
   Genes: NME4

346. (No3) (HMR_4420No3)
   1.9841e-07 prot_Q9Y5B8 [extracellular] + pmet_HMR_4420 [mitochondria] -> ATP [mitochondria] + dADP [mitochondria]
   Genes: NME7

347. (No4) (HMR_4420No4)
   1.9841e-07 prot_O75414 [extracellular] + pmet_HMR_4420 [mitochondria] -> ATP [mitochondria] + dADP [mitochondria]
   Genes: NME6

348. (No5) (HMR_4420No5)
   1.9841e-07 prot_P15531 [extracellular] + pmet_HMR_4420 [mitochondria] -> ATP [mitochondria] + dADP [mitochondria]
   Genes: NME1

349. (No6) (HMR_4420No6)
   1.9841e-07 prot_P22392 [extracellular] + pmet_HMR_4420 [mitochondria] -> ATP [mitochondria] + dADP [mitochondria]
   Genes: NME2

350. (arm) (arm_HMR_4572)
   ADP + dGTP -> pmet_HMR_4572  (mitochondria)
   Genes: NME1-NME2 or NME3 or NME4 or NME7 or NME6 or NME1 or NME2

351. (No1) (HMR_4572No1)
   1.9841e-07 prot_Q13232 [extracellular] + pmet_HMR_4572 [mitochondria] -> ATP [mitochondria] + dGDP [mitochondria]
   Genes: NME3

352. (No2) (HMR_4572No2)
   1.9841e-07 prot_O00746 [extracellular] + pmet_HMR_4572 [mitochondria] -> ATP [mitochondria] + dGDP [mitochondria]
   Genes: NME4

353. (No3) (HMR_4572No3)
   1.9841e-07 prot_Q9Y5B8 [extracellular] + pmet_HMR_4572 [mitochondria] -> ATP [mitochondria] + dGDP [mitochondria]
   Genes: NME7

354. (No4) (HMR_4572No4)
   1.9841e-07 prot_O75414 [extracellular] + pmet_HMR_4572 [mitochondria] -> ATP [mitochondria] + dGDP [mitochondria]
   Genes: NME6

355. (No5) (HMR_4572No5)
   1.9841e-07 prot_P15531 [extracellular] + pmet_HMR_4572 [mitochondria] -> ATP [mitochondria] + dGDP [mitochondria]
   Genes: NME1

356. (No6) (HMR_4572No6)
   1.9841e-07 prot_P22392 [extracellular] + pmet_HMR_4572 [mitochondria] -> ATP [mitochondria] + dGDP [mitochondria]
   Genes: NME2

357. (reversible) (arm) (arm_HMR_4002_REV)
   AMP + ATP -> pmet_HMR_4002_REV  (cytosol)
   Genes: AK2 or AK6 or AK1 or AK7 or AK3 or AK9 or AK4 or TAF9

358. (reversible) (No1) (HMR_4002_REVNo1)
   3.1584e-07 prot_P54819 [extracellular] + pmet_HMR_4002_REV [cytosol] -> 2 ADP [cytosol]
   Genes: AK2

359. (reversible) (No2) (HMR_4002_REVNo2)
   3.1584e-07 prot_Q9Y3D8 [extracellular] + pmet_HMR_4002_REV [cytosol] -> 2 ADP [cytosol]
   Genes: AK6

360. (reversible) (No3) (HMR_4002_REVNo3)
   3.1584e-07 prot_P00568 [extracellular] + pmet_HMR_4002_REV [cytosol] -> 2 ADP [cytosol]
   Genes: AK1

361. (reversible) (No4) (HMR_4002_REVNo4)
   3.1584e-07 prot_Q96M32 [extracellular] + pmet_HMR_4002_REV [cytosol] -> 2 ADP [cytosol]
   Genes: AK7

362. (reversible) (No5) (HMR_4002_REVNo5)
   2.3742e-06 prot_Q9UIJ7 [extracellular] + pmet_HMR_4002_REV [cytosol] -> 2 ADP [cytosol]
   Genes: AK3

363. (reversible) (No6) (HMR_4002_REVNo6)
   1.0522e-06 prot_Q5TCS8 [extracellular] + pmet_HMR_4002_REV [cytosol] -> 2 ADP [cytosol]
   Genes: AK9

364. (reversible) (No7) (HMR_4002_REVNo7)
   1.0522e-06 prot_P27144 [extracellular] + pmet_HMR_4002_REV [cytosol] -> 2 ADP [cytosol]
   Genes: AK4

365. (reversible) (arm) (arm_HMR_4004_REV)
   AMP + ATP -> pmet_HMR_4004_REV  (mitochondria)
   Genes: AK2 or AK6 or AK1 or AK7 or AK3 or AK9 or AK4 or TAF9

366. (reversible) (No1) (HMR_4004_REVNo1)
   3.1584e-07 prot_P54819 [extracellular] + pmet_HMR_4004_REV [mitochondria] -> 2 ADP [mitochondria]
   Genes: AK2

367. (reversible) (No2) (HMR_4004_REVNo2)
   3.1584e-07 prot_Q9Y3D8 [extracellular] + pmet_HMR_4004_REV [mitochondria] -> 2 ADP [mitochondria]
   Genes: AK6

368. (reversible) (No3) (HMR_4004_REVNo3)
   3.1584e-07 prot_P00568 [extracellular] + pmet_HMR_4004_REV [mitochondria] -> 2 ADP [mitochondria]
   Genes: AK1

369. (reversible) (No4) (HMR_4004_REVNo4)
   3.1584e-07 prot_Q96M32 [extracellular] + pmet_HMR_4004_REV [mitochondria] -> 2 ADP [mitochondria]
   Genes: AK7

370. (reversible) (No5) (HMR_4004_REVNo5)
   2.3742e-06 prot_Q9UIJ7 [extracellular] + pmet_HMR_4004_REV [mitochondria] -> 2 ADP [mitochondria]
   Genes: AK3

371. (reversible) (No6) (HMR_4004_REVNo6)
   1.0522e-06 prot_Q5TCS8 [extracellular] + pmet_HMR_4004_REV [mitochondria] -> 2 ADP [mitochondria]
   Genes: AK9

372. (reversible) (No7) (HMR_4004_REVNo7)
   1.0522e-06 prot_P27144 [extracellular] + pmet_HMR_4004_REV [mitochondria] -> 2 ADP [mitochondria]
   Genes: AK4

373. (reversible) (arm) (arm_HMR_4016_REV)
   ATP + GDP -> pmet_HMR_4016_REV  (cytosol)
   Genes: NME1-NME2 or NME3 or NME4 or NME7 or NME6 or NME1 or NME2

374. (reversible) (No1) (HMR_4016_REVNo1)
   1.0522e-06 prot_Q13232 [extracellular] + pmet_HMR_4016_REV [cytosol] -> ADP [cytosol] + GTP [cytosol]
   Genes: NME3

375. (reversible) (No2) (HMR_4016_REVNo2)
   1.0522e-06 prot_O00746 [extracellular] + pmet_HMR_4016_REV [cytosol] -> ADP [cytosol] + GTP [cytosol]
   Genes: NME4

376. (reversible) (No3) (HMR_4016_REVNo3)
   1.0522e-06 prot_Q9Y5B8 [extracellular] + pmet_HMR_4016_REV [cytosol] -> ADP [cytosol] + GTP [cytosol]
   Genes: NME7

377. (reversible) (No4) (HMR_4016_REVNo4)
   1.0522e-06 prot_O75414 [extracellular] + pmet_HMR_4016_REV [cytosol] -> ADP [cytosol] + GTP [cytosol]
   Genes: NME6

378. (reversible) (No5) (HMR_4016_REVNo5)
   1.0522e-06 prot_P15531 [extracellular] + pmet_HMR_4016_REV [cytosol] -> ADP [cytosol] + GTP [cytosol]
   Genes: NME1

379. (reversible) (No6) (HMR_4016_REVNo6)
   1.0522e-06 prot_P22392 [extracellular] + pmet_HMR_4016_REV [cytosol] -> ADP [cytosol] + GTP [cytosol]
   Genes: NME2

380. (reversible) (arm) (arm_HMR_4018_REV)
   ATP + GDP -> pmet_HMR_4018_REV  (mitochondria)
   Genes: NME1-NME2 or NME3 or NME4 or NME7 or NME6 or NME1 or NME2

381. (reversible) (No1) (HMR_4018_REVNo1)
   1.0522e-06 prot_Q13232 [extracellular] + pmet_HMR_4018_REV [mitochondria] -> ADP [mitochondria] + GTP [mitochondria]
   Genes: NME3

382. (reversible) (No2) (HMR_4018_REVNo2)
   1.0522e-06 prot_O00746 [extracellular] + pmet_HMR_4018_REV [mitochondria] -> ADP [mitochondria] + GTP [mitochondria]
   Genes: NME4

383. (reversible) (No3) (HMR_4018_REVNo3)
   1.0522e-06 prot_Q9Y5B8 [extracellular] + pmet_HMR_4018_REV [mitochondria] -> ADP [mitochondria] + GTP [mitochondria]
   Genes: NME7

384. (reversible) (No4) (HMR_4018_REVNo4)
   1.0522e-06 prot_O75414 [extracellular] + pmet_HMR_4018_REV [mitochondria] -> ADP [mitochondria] + GTP [mitochondria]
   Genes: NME6

385. (reversible) (No5) (HMR_4018_REVNo5)
   1.0522e-06 prot_P15531 [extracellular] + pmet_HMR_4018_REV [mitochondria] -> ADP [mitochondria] + GTP [mitochondria]
   Genes: NME1

386. (reversible) (No6) (HMR_4018_REVNo6)
   1.0522e-06 prot_P22392 [extracellular] + pmet_HMR_4018_REV [mitochondria] -> ADP [mitochondria] + GTP [mitochondria]
   Genes: NME2

387. HMR_6609, EC 3.5.2.5
   allantoin + H2O -> allantoate + H+  (cytosol)

388. (reversible) (HMR_6609_REV), EC 3.5.2.5
   allantoate + H+ -> allantoin + H2O  (cytosol)

389. (No1) (HMR_6601No1)
   allantoate [cytosol] + H2O [cytosol] + 3.7037e-07 prot_Q8N6M5 [extracellular] -> urea [cytosol] + ureidoglycolate [cytosol]
   Genes: ALLC

390. (reversible) (No1) (HMR_6602_REVNo1)
   alloxan [cytosol] + 2 H+ [cytosol] + urea [cytosol] + 1.3275e-08 prot_P30041 [extracellular] -> H2O2 [cytosol] + urate [cytosol]
   Genes: PRDX6

391. (No1) (HMR_6602No1)
   H2O2 [cytosol] + urate [cytosol] + 2.9026e-07 prot_P30041 [extracellular] -> alloxan [cytosol] + 2 H+ [cytosol] + urea [cytosol]
   Genes: PRDX6

392. (arm) (arm_HMR_4486)
   glucose + ITP -> pmet_HMR_4486  (cytosol)
   Genes: HK1 or HK2

393. (No1) (HMR_4486No1)
   2.7503e-06 prot_P19367 [extracellular] + pmet_HMR_4486 [cytosol] -> glucose-6-phosphate [cytosol] + H+ [cytosol] + IDP [cytosol]
   Genes: HK1

394. (reversible) (arm) (arm_HMR_4291_REV)
   ATP + IDP -> pmet_HMR_4291_REV  (cytosol)
   Genes: NME1-NME2 or NME3 or NME4 or NME7 or NME6 or NME1 or NME2

395. (reversible) (No1) (HMR_4291_REVNo1)
   1.0522e-06 prot_Q13232 [extracellular] + pmet_HMR_4291_REV [cytosol] -> ADP [cytosol] + ITP [cytosol]
   Genes: NME3

396. (arm) (arm_HMR_4488)
   fructose + ITP -> pmet_HMR_4488  (cytosol)
   Genes: HK1 or HK2

397. (No1) (HMR_4488No1)
   2.7503e-06 prot_P19367 [extracellular] + pmet_HMR_4488 [cytosol] -> fructose-6-phosphate [cytosol] + H+ [cytosol] + IDP [cytosol]
   Genes: HK1

398. (No2) (HMR_4488No2)
   2.7503e-06 prot_P52789 [extracellular] + pmet_HMR_4488 [cytosol] -> fructose-6-phosphate [cytosol] + H+ [cytosol] + IDP [cytosol]
   Genes: HK2

399. (arm) (arm_HMR_4492)
   ITP + mannose -> pmet_HMR_4492  (cytosol)
   Genes: HK1 or HK2

400. (No1) (HMR_4492No1)
   2.7503e-06 prot_P19367 [extracellular] + pmet_HMR_4492 [cytosol] -> H+ [cytosol] + IDP [cytosol] + mannose-6-phosphate [cytosol]
   Genes: HK1

401. (No2) (HMR_4492No2)
   2.7503e-06 prot_P52789 [extracellular] + pmet_HMR_4492 [cytosol] -> H+ [cytosol] + IDP [cytosol] + mannose-6-phosphate [cytosol]
   Genes: HK2

402. (arm) (arm_HMR_4495)
   glucosamine + ITP -> pmet_HMR_4495  (cytosol)
   Genes: HK1 or HK2

403. (No1) (HMR_4495No1)
   2.7503e-06 prot_P19367 [extracellular] + pmet_HMR_4495 [cytosol] -> glucosamine-6-phosphate [cytosol] + H+ [cytosol] + IDP [cytosol]
   Genes: HK1

404. (No2) (HMR_4495No2)
   2.7503e-06 prot_P52789 [extracellular] + pmet_HMR_4495 [cytosol] -> glucosamine-6-phosphate [cytosol] + H+ [cytosol] + IDP [cytosol]
   Genes: HK2

405. (arm) (arm_HMR_4291)
   ADP + ITP -> pmet_HMR_4291  (cytosol)
   Genes: NME1-NME2 or NME3 or NME4 or NME7 or NME6 or NME1 or NME2

406. (No1) (HMR_4291No1)
   1.9841e-07 prot_Q13232 [extracellular] + pmet_HMR_4291 [cytosol] -> ATP [cytosol] + IDP [cytosol]
   Genes: NME3

407. (No2) (HMR_4291No2)
   1.9841e-07 prot_O00746 [extracellular] + pmet_HMR_4291 [cytosol] -> ATP [cytosol] + IDP [cytosol]
   Genes: NME4

408. (No3) (HMR_4291No3)
   1.9841e-07 prot_Q9Y5B8 [extracellular] + pmet_HMR_4291 [cytosol] -> ATP [cytosol] + IDP [cytosol]
   Genes: NME7

409. (No4) (HMR_4291No4)
   1.9841e-07 prot_O75414 [extracellular] + pmet_HMR_4291 [cytosol] -> ATP [cytosol] + IDP [cytosol]
   Genes: NME6

410. (No5) (HMR_4291No5)
   1.9841e-07 prot_P15531 [extracellular] + pmet_HMR_4291 [cytosol] -> ATP [cytosol] + IDP [cytosol]
   Genes: NME1

411. (No6) (HMR_4291No6)
   1.9841e-07 prot_P22392 [extracellular] + pmet_HMR_4291 [cytosol] -> ATP [cytosol] + IDP [cytosol]
   Genes: NME2

412. (reversible) (No2) (HMR_4291_REVNo2)
   1.0522e-06 prot_O00746 [extracellular] + pmet_HMR_4291_REV [cytosol] -> ADP [cytosol] + ITP [cytosol]
   Genes: NME4

413. (reversible) (No3) (HMR_4291_REVNo3)
   1.0522e-06 prot_Q9Y5B8 [extracellular] + pmet_HMR_4291_REV [cytosol] -> ADP [cytosol] + ITP [cytosol]
   Genes: NME7

414. (reversible) (No4) (HMR_4291_REVNo4)
   1.0522e-06 prot_O75414 [extracellular] + pmet_HMR_4291_REV [cytosol] -> ADP [cytosol] + ITP [cytosol]
   Genes: NME6

415. (reversible) (No5) (HMR_4291_REVNo5)
   1.0522e-06 prot_P15531 [extracellular] + pmet_HMR_4291_REV [cytosol] -> ADP [cytosol] + ITP [cytosol]
   Genes: NME1

416. (reversible) (No6) (HMR_4291_REVNo6)
   1.0522e-06 prot_P22392 [extracellular] + pmet_HMR_4291_REV [cytosol] -> ADP [cytosol] + ITP [cytosol]
   Genes: NME2

417. (No2) (HMR_4486No2)
   2.7503e-06 prot_P52789 [extracellular] + pmet_HMR_4486 [cytosol] -> glucose-6-phosphate [cytosol] + H+ [cytosol] + IDP [cytosol]
   Genes: HK2

418. (No1) (HMR_6603No1)
   H2O2 + urate + 2.9026e-07 prot_P30041 -> alloxan + 2 H+ + urea  (extracellular)
   Genes: PRDX6

419. (reversible) (No1) (HMR_6603_REVNo1)
   alloxan + 2 H+ + urea + 1.3275e-08 prot_P30041 -> H2O2 + urate  (extracellular)
   Genes: PRDX6